# Ribosome - Cyanobacterium sp. DS4
KEGG pathway cyd03010
Organism: Cyanobacterium sp. DS4 (Prokaryotes > Bacteria > Cyanobacteriota > Cyanobacterium)
Genes are placed on KEGG's reference pathway by orthology. The organism may not use every step.
Only part of this genome's gene assignments is listed here.
Class: Genetic Information Processing > Translation

Genes
rplA (Dongsha4_11830): large subunit ribosomal protein L1 [K02863]
rplJ (Dongsha4_14560): large subunit ribosomal protein L10 [K02864]
rplK (Dongsha4_11825): large subunit ribosomal protein L11 [K02867]
rplM (Dongsha4_07340): 50S ribosomal protein L13 [K02871]
rplN (Dongsha4_07425): large subunit ribosomal protein L14 [K02874]
rplO (Dongsha4_07390): large subunit ribosomal protein L15 [K02876]
rplP (Dongsha4_07440): large subunit ribosomal protein L16 [K02878]
rplQ (Dongsha4_07350): large subunit ribosomal protein L17 [K02879]
rplR (Dongsha4_07400): large subunit ribosomal protein L18 [K02881]
rplT (Dongsha4_04555): large subunit ribosomal protein L20 [K02887]
rplU (Dongsha4_15180): large subunit ribosomal protein L21 [K02888]
rplV (Dongsha4_07450): large subunit ribosomal protein L22 [K02890]
Dongsha4_07465: 50S ribosomal protein L23 [K02892]
rplX (Dongsha4_07420): large subunit ribosomal protein L24 [K02895]
Dongsha4_07840: 50S ribosomal protein L25/general stress protein Ctc [K02897]
rpmA (Dongsha4_15185): large subunit ribosomal protein L27 [K02899]
rpmB (Dongsha4_14315): large subunit ribosomal protein L28 [K02902]
rpmC (Dongsha4_07435): large subunit ribosomal protein L29 [K02904]
rplC (Dongsha4_07475): large subunit ribosomal protein L3 [K02906]
rpmE (Dongsha4_07330): large subunit ribosomal protein L31 [K02909]
rpmF (Dongsha4_12375): large subunit ribosomal protein L32 [K02911]
rpmG (Dongsha4_14265): large subunit ribosomal protein L33 [K02913]
rpmH (Dongsha4_07720): large subunit ribosomal protein L34 [K02914]
rpmI (Dongsha4_04560): large subunit ribosomal protein L35 [K02916]
rpmJ (Dongsha4_07370): large subunit ribosomal protein L36 [K02919]
rplE (Dongsha4_07415): large subunit ribosomal protein L5 [K02931]
rplL (Dongsha4_14555): large subunit ribosomal protein L7/L12 [K02935]
rplI (Dongsha4_05225): large subunit ribosomal protein L9 [K02939]
rpsK (Dongsha4_07360): small subunit ribosomal protein S11 [K02948]
rpsL (Dongsha4_01865): small subunit ribosomal protein S12 [K02950]
rpsM (Dongsha4_07365): small subunit ribosomal protein S13 [K02952]
rpsN (Dongsha4_09140): small subunit ribosomal protein S14 [K02954]
rpsO (Dongsha4_05740): small subunit ribosomal protein S15 [K02956]
rpsP (Dongsha4_04425): small subunit ribosomal protein S16 [K02959]
rpsQ (Dongsha4_07430): small subunit ribosomal protein S17 [K02961]
rpsR (Dongsha4_14260): small subunit ribosomal protein S18 [K02963]
rpsS (Dongsha4_07455): small subunit ribosomal protein S19 [K02965]
rpsB (Dongsha4_15235): small subunit ribosomal protein S2 [K02967]
rpsU (Dongsha4_03670): small subunit ribosomal protein S21 [K02970]
rpsC (Dongsha4_07445): small subunit ribosomal protein S3 [K02982]
rpsD (Dongsha4_13480): small subunit ribosomal protein S4 [K02986]
rpsE (Dongsha4_07395): small subunit ribosomal protein S5 [K02988]
rpsF (Dongsha4_11600): small subunit ribosomal protein S6 [K02990]
rpsG (Dongsha4_01870): small subunit ribosomal protein S7 [K02992]
rpsH (Dongsha4_07410): small subunit ribosomal protein S8 [K02994]
rpsI (Dongsha4_07335): small subunit ribosomal protein S9 [K02996]
